# Metabolic pathways - Bifidobacterium adolescentis ATCC 15703 (part 4 of 4)
KEGG pathway bad01100
Organism: Bifidobacterium adolescentis ATCC 15703 (Prokaryotes > Bacteria > Actinomycetota > Bifidobacterium)
Derived from the reference map by orthology, which does not show that the pathway is active here.

[Further reactions]
  UMP <=> Uracil. UMP + Diphosphate <=> Uracil + 5-Phospho-alpha-D-ribose 1-diphosphate (R00966, EC 2.4.2.9). Catalysed by uracil phosphoribosyltransferase: upp (BAD_0124).
  Thiamin diphosphate <=> Thiamin triphosphate. Thiamin diphosphate + ADP <=> Thiamin triphosphate + AMP (R11319, EC 2.7.4.3). Catalysed by adenylate kinase: adk.
  Inositol 1-phosphate <=> myo-Inositol. Inositol 1-phosphate + H2O <=> myo-Inositol + Orthophosphate (R01185, EC 3.1.3.25). Catalysed by myo-inositol-1(or 4)-monophosphatase: BAD_0548.
  meso-2,6-Diaminoheptanedioate <=> UDP-N-acetylmuramoyl-L-alanyl-gamma-D-glutamyl-meso-2,6-diaminopimelate. ATP + UDP-N-acetylmuramoyl-L-alanyl-D-glutamate + meso-2,6-Diaminoheptanedioate <=> ADP + Orthophosphate + UDP-N-acetylmuramoyl-L-alanyl-gamma-D-glutamyl-meso-2,6-diaminopimelate (R02788, EC 6.3.2.13). Catalysed by UDP-N-acetylmuramoyl-L-alanyl-D-glutamate--2,6-diaminopimelate ligase: murE (BAD_1085).
  UDP-N-acetylmuramoyl-L-alanyl-gamma-D-glutamyl-meso-2,6-diaminopimelate <=> UDP-N-acetylmuramoyl-L-alanyl-D-glutamyl-6-carboxy-L-lysyl-D-alanyl-D-alanine. ATP + UDP-N-acetylmuramoyl-L-alanyl-gamma-D-glutamyl-meso-2,6-diaminopimelate + D-Alanyl-D-alanine <=> ADP + Orthophosphate + UDP-N-acetylmuramoyl-L-alanyl-D-glutamyl-6-carboxy-L-lysyl-D-alanyl-D-alanine (R04617, EC 6.3.2.10). Catalysed by UDP-N-acetylmuramoyl-tripeptide--D-alanyl-D-alanine ligase: murF (BAD_1105).
  UDP-N-acetylmuramoyl-L-alanyl-D-glutamyl-6-carboxy-L-lysyl-D-alanyl-D-alanine <=> Undecaprenyl-diphospho-N-acetylmuramoyl-L-alanyl-D-glutamyl-meso-2,6-diaminopimeloyl-D-alanyl-D-alanine. UDP-N-acetylmuramoyl-L-alanyl-D-glutamyl-6-carboxy-L-lysyl-D-alanyl-D-alanine + di-trans,poly-cis-Undecaprenyl phosphate <=> UMP + Undecaprenyl-diphospho-N-acetylmuramoyl-L-alanyl-D-glutamyl-meso-2,6-diaminopimeloyl-D-alanyl-D-alanine (R05630, EC 2.7.8.13). Catalysed by phospho-N-acetylmuramoyl-pentapeptide-transferase: murX (BAD_1104).
  Undecaprenyl-diphospho-N-acetylmuramoyl-L-alanyl-D-glutamyl-meso-2,6-diaminopimeloyl-D-alanyl-D-alanine <=> Undecaprenyl-diphospho-N-acetylmuramoyl-(N-acetylglucosamine)-L-alanyl-D-glutamyl-meso-2,6-diaminopimeloyl-D-alanyl-D-alanine. Undecaprenyl-diphospho-N-acetylmuramoyl-L-alanyl-D-glutamyl-meso-2,6-diaminopimeloyl-D-alanyl-D-alanine + UDP-N-acetyl-alpha-D-glucosamine <=> Undecaprenyl-diphospho-N-acetylmuramoyl-(N-acetylglucosamine)-L-alanyl-D-glutamyl-meso-2,6-diaminopimeloyl-D-alanyl-D-alanine + UDP (R05032, EC 2.4.1.227). Catalysed by UDP-N-acetylglucosamine--N-acetylmuramyl-(pentapeptide) pyrophosphoryl-undecaprenol N-acetylglucosamine transferase: murG (BAD_1101).
  Sucrose <=> D-Glucose + D-Fructose. Sucrose + H2O <=> D-Fructose + D-Glucose (R00801, EC 3.2.1.10, 3.2.1.20, 3.2.1.26). Catalysed by oligo-1,6-glucosidase: agl; alpha-glucosidase: aglA (BAD_0452), aglA (BAD_0971), aglA (BAD_1561); beta-fructofuranosidase: cscA (BAD_1150), BAD_1325.
  Sucrose <=> D-Glucose 1-phosphate. Sucrose + Orthophosphate <=> D-Fructose + D-Glucose 1-phosphate (R00803, EC 2.4.1.7). Catalysed by sucrose phosphorylase: spl (BAD_0078).
  Cellobiose <=> D-Glucose. Cellobiose + H2O <=> 2 D-Glucose (R00306, EC 3.2.1.21). Catalysed by beta-glucosidase: BAD_1194, bglX, BAD_1598, BAD_1610, BAD_1611; beta-glucosidase: BAD_0156, BAD_1287.
  Cellodextrin <=> Cellobiose. Cellodextrin + (n-2) H2O <=> (n-2) D-Glucose + Cellobiose (R02887, EC 3.2.1.21). Catalysed by beta-glucosidase: BAD_1194, bglX, BAD_1598, BAD_1610, BAD_1611; beta-glucosidase: BAD_0156, BAD_1287.
  1,3-beta-D-Glucan <=> D-Glucose. 1,3-beta-D-Glucan + H2O <=> D-Glucose + 1,3-beta-D-Glucan (R00308, EC 3.2.1.58). Catalysed by glucan 1,3-beta-glucosidase: BAD_1202, BAD_1204.
  beta-D-Glucoside <=> D-Glucose. beta-D-Glucoside + H2O <=> D-Glucose + ROH (R03527, EC 3.2.1.21). Catalysed by beta-glucosidase: BAD_1194, bglX, BAD_1598, BAD_1610, BAD_1611; beta-glucosidase: BAD_0156, BAD_1287.
  L-Arabinose <=> L-Ribulose (R01761, EC 5.3.1.4). Catalysed by L-arabinose isomerase: araA (BAD_1410).
  O-Succinyl-L-homoserine <=> 2-Oxobutanoate. O-Succinyl-L-homoserine + H2O <=> 2-Oxobutanoate + Succinate + Ammonia (R00999, EC 2.5.1.48). Catalysed by cystathionine gamma-synthase: metB.
  O-Succinyl-L-homoserine <=> L-Homocysteine. O-Succinyl-L-homoserine + Hydrogen sulfide <=> L-Homocysteine + Succinate (R01288, EC 2.5.1.48). Catalysed by cystathionine gamma-synthase: metB.
  Nicotinate D-ribonucleotide <=> Nicotinate. Nicotinate D-ribonucleotide + Diphosphate + ADP + Orthophosphate <=> Nicotinate + 5-Phospho-alpha-D-ribose 1-diphosphate + ATP + H2O + H+ (R01724, EC 6.3.4.21). Catalysed by nicotinate phosphoribosyltransferase: BAD_0228.
  Nicotinate D-ribonucleotide <=> Deamino-NAD+. Deamino-NAD+ + H2O <=> AMP + Nicotinate D-ribonucleotide (R03004, EC 3.6.1.22). Catalysed by NAD+ diphosphatase: BAD_1346.
  NAD+ <=> NADP+. ATP + NAD+ <=> ADP + NADP+ (R00104, EC 2.7.1.23). Catalysed by NAD+ kinase: ppnK (BAD_0908).
  NAD+ <=> Nicotinamide. NAD+ + Histone N6-acetyl-L-lysine + H2O <=> Nicotinamide + Histone-L-lysine + O-Acetyl-ADP-ribose + H+ (R10633, EC 2.3.1.286). Catalysed by NAD-dependent protein deacetylase/lipoamidase: BAD_1569.
  NAD+ <=> Nicotinamide. NAD+ + Protein N6-acetyl-L-lysine + H2O <=> Nicotinamide + Protein lysine + O-Acetyl-ADP-ribose + H+ (R10634, EC 2.3.1.286). Catalysed by NAD-dependent protein deacetylase/lipoamidase: BAD_1569.
  NAD+ <=> NADP+. NADPH + NAD+ + H+ <=> NADP+ + NADH + H+ (R13176, EC 7.1.1.1). Catalysed by proton-translocating NAD(P)+ transhydrogenase subunit alpha: pntA (BAD_0725); proton-translocating NAD(P)+ transhydrogenase subunit beta: pntB (BAD_0726).
  dGDP <=> dGTP. dGTP + Pyruvate <=> dGDP + Phosphoenolpyruvate (R01858, EC 2.7.1.40). Catalysed by pyruvate kinase: pyk.
  dGDP <=> dGMP. ATP + dGMP <=> ADP + dGDP (R02090, EC 2.7.4.8). Catalysed by guanylate kinase: BAD_0538.
  1,4-beta-D-Mannan <=> D-Mannose. 1,4-beta-D-Mannan + (n-1) H2O <=> n D-Mannose (R01332, EC 3.2.1.78). Catalysed by mannan endo-1,4-beta-mannosidase: BAD_1030.
  L-Alanine <=> D-Alanine (R00401, EC 5.1.1.1). Catalysed by alanine racemase: alr (BAD_0496).
  Indole <=> L-Tryptophan. L-Serine + Indole <=> L-Tryptophan + H2O (R00674, EC 4.2.1.20). Catalysed by tryptophan synthase alpha chain: trpA; tryptophan synthase beta chain: trpBC.
  Pyridoxamine phosphate <=> Pyridoxamine. ATP + Pyridoxamine <=> ADP + Pyridoxamine phosphate (R02493, EC 2.7.1.35). Catalysed by pyridoxine kinase: BAD_0597.
  D-Gluconic acid <=> 6-Phospho-D-gluconate. ATP + D-Gluconic acid <=> ADP + 6-Phospho-D-gluconate (R01737, EC 2.7.1.12). Catalysed by gluconokinase: BAD_0199.
  Thiamine <=> 5-(2-Hydroxyethyl)-4-methylthiazole + 4-Amino-5-hydroxymethyl-2-methylpyrimidine. Thiamine + H2O <=> 4-Amino-5-hydroxymethyl-2-methylpyrimidine + 5-(2-Hydroxyethyl)-4-methylthiazole + H+ (R02133, EC 3.5.99.2). Catalysed by thiaminase (transcriptional activator TenA): BAD_0874.
  4-Amino-5-aminomethyl-2-methylpyrimidine <=> 4-Amino-5-hydroxymethyl-2-methylpyrimidine. 4-Amino-5-aminomethyl-2-methylpyrimidine + H2O <=> 4-Amino-5-hydroxymethyl-2-methylpyrimidine + Ammonia (R09993, EC 3.5.99.2). Catalysed by thiaminase (transcriptional activator TenA): BAD_0874.
  dTTP <=> dTMP. dTTP + H2O <=> dTMP + Diphosphate (R11323, EC 3.6.1.-). Catalysed by nucleoside triphosphate pyrophosphatase: BAD_1414.
  Biotin <=> Biotinyl-5'-AMP. ATP + Biotin <=> Diphosphate + Biotinyl-5'-AMP (R01074, EC 6.3.4.15). Catalysed by BirA family transcriptional regulator, biotin operon repressor / biotin---[acetyl-CoA-carboxylase] ligase: BAD_0251.
  Biotinyl-5'-AMP <=> Holo-[carboxylase]. Biotinyl-5'-AMP + Apo-[carboxylase] <=> AMP + Holo-[carboxylase] (R05145, EC 6.3.4.15). Catalysed by BirA family transcriptional regulator, biotin operon repressor / biotin---[acetyl-CoA-carboxylase] ligase: BAD_0251.
  HCO3- <=> CO2. HCO3- + H+ <=> CO2 + H2O (R10092, EC 4.2.1.1). Catalysed by carbonic anhydrase: icfA (BAD_0012).
  ADP-glucose <=> alpha-Maltose 1-phosphate. ADP-glucose + D-Glucose 1-phosphate <=> ADP + alpha-Maltose 1-phosphate (R11530, EC 2.4.1.342). Catalysed by alpha-maltose-1-phosphate synthase: glgA (BAD_0751).
  alpha-Maltose 1-phosphate <=> Amylose. alpha-Maltose 1-phosphate + Amylose(n) <=> Orthophosphate + Amylose(n+2) (R09994, EC 2.4.99.16). Catalysed by starch synthase (maltosyl-transferring): BAD_1435.
  Starch <=> Dextrin. Starch <=> Dextrin + Maltose (R02112, EC 3.2.1.1). Catalysed by alpha-amylase: amyA4 (BAD_0707).
  Maltodextrin <=> Maltose. Maltodextrin + H2O <=> Maltose (R11262, EC 3.2.1.1). Catalysed by alpha-amylase: amyA4.
  Maltose <=> D-Glucose. Maltose + H2O <=> 2 D-Glucose (R00028, EC 3.2.1.20). Catalysed by alpha-glucosidase: aglA.
  Maltose <=> D-Glucose. Amylose + n D-Glucose <=> n Maltose (R05196, EC 2.4.1.25). Catalysed by 4-alpha-glucanotransferase: malQ1, malQ.
  Tetrahydrobiopterin <=> 7,8-Dihydrobiopterin. Tetrahydrobiopterin + NADP+ <=> 7,8-Dihydrobiopterin + NADPH + H+ (R11765, EC 1.5.1.3). Catalysed by dihydrofolate reductase: dfrA.
  Naringenin <=> Naringenin 7-O-beta-D-glucoside. Naringenin 7-O-beta-D-glucoside + H2O <=> Naringenin + beta-D-Glucose (R13081, EC 3.2.1.21). Catalysed by beta-glucosidase: BAD_1194, bglX, BAD_1598, BAD_1610, BAD_1611; beta-glucosidase: BAD_0156, BAD_1287.
  (S)-4-Hydroxymandelonitrile <=> Dhurrin. Dhurrin + H2O <=> (S)-4-Hydroxymandelonitrile + beta-D-Glucose (R10035, EC 3.2.1.21). Catalysed by beta-glucosidase: BAD_1194, bglX, BAD_1598, BAD_1610, BAD_1611; beta-glucosidase: BAD_0156, BAD_1287.
  N-Acylsphingosine <=> Glucosylceramide. Glucosylceramide + H2O <=> D-Glucose + N-Acylsphingosine (R01498, EC 3.2.1.45). Catalysed by glucosylceramidase: BAD_1208.
  Reduced FMN <=> FMN. Reduced FMN + NADP+ <=> FMN + NADPH + H+ (R05706, EC 1.5.1.38). Catalysed by FMN reductase (NADPH): BAD_1568.
  Propanoate <=> Propanoyl phosphate. ATP + Propanoate <=> ADP + Propanoyl phosphate (R01353, EC 2.7.2.1). Catalysed by acetate kinase: ackA.
  myo-Inositol 4-phosphate <=> myo-Inositol. myo-Inositol 4-phosphate + H2O <=> myo-Inositol + Orthophosphate (R01186, EC 3.1.3.25). Catalysed by myo-inositol-1(or 4)-monophosphatase: BAD_0548.
  3,4-Dihydroxymandelaldehyde <=> 3,4-Dihydroxyphenylethyleneglycol. 3,4-Dihydroxyphenylethyleneglycol + NAD+ <=> 3,4-Dihydroxymandelaldehyde + NADH + H+ (R04880, EC 1.1.1.1). Catalysed by acetaldehyde dehydrogenase / alcohol dehydrogenase: BAD_0319.
  D-Galactose <=> D-Tagatose (R13545, EC 5.3.1.4). Catalysed by L-arabinose isomerase: araA.
  UDP-L-arabinose <=> UDP-L-arabinofuranose (R09009, EC 5.4.99.9). Catalysed by UDP-galactopyranose mutase: gif.
  Arabinan <=> L-Arabinose. Arabinan + H2O <=> Arabinan + L-Arabinose (R01762, EC 3.2.1.55). Catalysed by alpha-L-arabinofuranosidase: xsa (BAD_1205).
  Lactose <=> alpha-D-Glucose + D-Galactose. Lactose + H2O <=> alpha-D-Glucose + D-Galactose (R01678, EC 3.2.1.23). Catalysed by beta-galactosidase: BAD_1582, BAD_1605.
  Raffinose <=> Sucrose. Raffinose + H2O <=> D-Galactose + Sucrose (R01103, EC 3.2.1.22). Catalysed by alpha-galactosidase: BAD_1525, BAD_1528, aga (BAD_1576).
  Raffinose <=> Melibiose. Raffinose + H2O <=> Melibiose + D-Fructose (R02410, EC 3.2.1.26). Catalysed by beta-fructofuranosidase: cscA, BAD_1325.
  Melibiose <=> D-Glucose. Melibiose + H2O <=> D-Galactose + D-Glucose (R01101, EC 3.2.1.22). Catalysed by alpha-galactosidase: BAD_1525, BAD_1528, aga.
  Stachyose <=> D-Gal alpha 1->6D-Gal alpha 1->6D-Glucose. Stachyose + H2O <=> D-Gal alpha 1->6D-Gal alpha 1->6D-Glucose + D-Fructose (R03635, EC 3.2.1.26). Catalysed by beta-fructofuranosidase: cscA, BAD_1325.
  D-Gal alpha 1->6D-Gal alpha 1->6D-Glucose <=> D-Galactose. D-Gal alpha 1->6D-Gal alpha 1->6D-Glucose + H2O <=> D-Galactose + Melibiose (R05549, EC 3.2.1.22). Catalysed by alpha-galactosidase: BAD_1525, BAD_1528, aga.
  Raffinose <=> Stachyose. Stachyose + H2O <=> Raffinose + D-Galactose (R03634, EC 3.2.1.22). Catalysed by alpha-galactosidase: BAD_1525, BAD_1528, aga.
  sn-Glycerol 3-phosphate <=> Glycerol. sn-Glycerol 3-phosphate + H2O <=> Glycerol + Orthophosphate (R00841, EC 3.1.3.21). Catalysed by glycerol-1-phosphatase: BAD_0912.
  sn-Glycerol 3-phosphate <=> Glycerone phosphate. sn-Glycerol 3-phosphate + NAD+ <=> Glycerone phosphate + NADH + H+ (R00842, EC 1.1.1.94). Catalysed by glycerol-3-phosphate dehydrogenase (NAD(P)+): BAD_0185.
  sn-Glycerol 3-phosphate <=> Glycerone phosphate. sn-Glycerol 3-phosphate + NADP+ <=> Glycerone phosphate + NADPH + H+ (R00844, EC 1.1.1.94). Catalysed by glycerol-3-phosphate dehydrogenase (NAD(P)+): BAD_0185.
  N-Acetyl-D-glucosamine 6-phosphate <=> D-Glucosamine 6-phosphate. N-Acetyl-D-glucosamine 6-phosphate + H2O <=> D-Glucosamine 6-phosphate + Acetate (R02059, EC 3.5.1.25). Catalysed by N-acetylglucosamine-6-phosphate deacetylase: nagA (BAD_1602).
  Ethylene glycol <=> Glycolaldehyde. Ethylene glycol + NAD+ <=> Glycolaldehyde + NADH + H+ (R01781, EC 1.1.1.77). Catalysed by lactaldehyde reductase: fucO (BAD_0403).
  Taurocholate <=> Cholic acid. Taurocholate + H2O <=> Cholic acid + Taurine (R02797, EC 3.5.1.24). Catalysed by choloylglycine hydrolase: BAD_0856.
  Glycocholate <=> Cholic acid. Glycocholate + H2O <=> Cholic acid + Glycine (R05835, EC 3.5.1.24). Catalysed by choloylglycine hydrolase: BAD_0856.
  Lactosylceramide <=> Globotriaosylceramide. H2O + Globotriaosylceramide <=> D-Galactose + Lactosylceramide (R05961, EC 3.2.1.22). Catalysed by alpha-galactosidase: BAD_1525, BAD_1528, aga.
  CDP-diacylglycerol <=> Phosphatidylglycerophosphate. CDP-diacylglycerol + sn-Glycerol 3-phosphate <=> CMP + Phosphatidylglycerophosphate (R01801, EC 2.7.8.5). Catalysed by CDP-diacylglycerol---glycerol-3-phosphate 3-phosphatidyltransferase: pgsA3 (BAD_1028).
  CDP-diacylglycerol + Phosphatidylglycerol <=> Cardiolipin. Phosphatidylglycerol + CDP-diacylglycerol <=> Cardiolipin + CMP (R02030, EC 2.7.8.41). Catalysed by cardiolipin synthase (CMP-forming): pgsA (BAD_0796).
  D-Glucose 6-phosphate <=> D-Fructose 6-phosphate (R00771, EC 5.3.1.9). Catalysed by glucose-6-phosphate isomerase: pgi.
  D-Glucose 6-phosphate <=> 1D-myo-Inositol 3-phosphate (R07324, EC 5.5.1.4). Catalysed by myo-inositol-1-phosphate synthase: BAD_0158.
  Lactosylceramide <=> Glucosylceramide. Lactosylceramide + H2O <=> Glucosylceramide + D-Galactose (R03355, EC 3.2.1.23). Catalysed by beta-galactosidase: BAD_1582, BAD_1605.
  Cys-Gly <=> Glycine + L-Cysteine. Cys-Gly + H2O <=> L-Cysteine + Glycine (R00899, EC 3.4.11.2). Catalysed by aminopeptidase N: pepN (BAD_1295).
  R-S-Cysteinylglycine <=> S-Substituted L-cysteine. R-S-Cysteinylglycine + H2O <=> S-Substituted L-cysteine + Glycine (R04951, EC 3.4.11.2). Catalysed by aminopeptidase N: pepN.
  L-Asparagine <=> L-Aspartate. L-Asparagine + H2O <=> L-Aspartate + Ammonia (R00485, EC 3.5.1.1). Catalysed by L-asparaginase: BAD_0059; L-asparaginase / beta-aspartyl-peptidase: BAD_1173.
  L-Asparagine <=> L-Aspartate. ATP + L-Aspartate + L-Glutamine + H2O <=> AMP + Diphosphate + L-Asparagine + L-Glutamate (R00578, EC 6.3.5.4). Catalysed by asparagine synthase (glutamine-hydrolysing): asnH (BAD_1077).
  Ethanol <=> Acetaldehyde. Ethanol + NAD+ <=> Acetaldehyde + NADH + H+ (R00754, EC 1.1.1.1). Catalysed by acetaldehyde dehydrogenase / alcohol dehydrogenase: BAD_0319.
  D-Ribose <=> D-Ribose 5-phosphate. ATP + D-Ribose <=> ADP + D-Ribose 5-phosphate (R01051, EC 2.7.1.15). Catalysed by ribokinase: rbsK (BAD_1485).
  ADP-ribose <=> D-Ribose 5-phosphate. ADP-ribose + H2O <=> AMP + D-Ribose 5-phosphate (R01054, EC 3.6.1.13, 3.6.1.-). Catalysed by ADP-ribose diphosphatase: BAD_0682.
  Butanal <=> Butanoyl-CoA. Butanal + CoA + NAD+ <=> Butanoyl-CoA + NADH + H+ (R01172, EC 1.2.1.10). Catalysed by acetaldehyde dehydrogenase / alcohol dehydrogenase: BAD_0319.
  O-Acetyl-L-homoserine <=> L-Homocysteine. O-Acetyl-L-homoserine + Hydrogen sulfide <=> L-Homocysteine + Acetate (R01287, EC 2.5.1.49). Catalysed by O-acetylhomoserine (thiol)-lyase: BAD_0421, cysD.
  1,4-beta-D-Xylan <=> D-Xylose. D-Xylose + 1,4-beta-D-Xylan <=> 1,4-beta-D-Xylan + H2O (R01433, EC 3.2.1.37). Catalysed by xylan 1,4-beta-xylosidase: BAD_0423, xynB (BAD_0428), xynB (BAD_1203).
  D-Xylose <=> D-Xylulose (R01432, EC 5.3.1.5). Catalysed by xylose isomerase: xylA.
  Pyridoxal <=> Pyridoxine. Pyridoxine + NADP+ <=> Pyridoxal + NADPH + H+ (R01708, EC 1.1.1.65). Catalysed by pyridoxine 4-dehydrogenase: BAD_0091, BAD_0264.
  O-Acetyl-L-homoserine <=> L-Homoserine. Acetyl-CoA + L-Homoserine <=> CoA + O-Acetyl-L-homoserine (R01776, EC 2.3.1.31). Catalysed by homoserine O-succinyltransferase/O-acetyltransferase: metA.
  O-Acetyl-L-homoserine <=> L-Homocysteine. O-Acetyl-L-homoserine + Thiosulfate + Thioredoxin + H+ <=> L-Homocysteine + Sulfite + Thioredoxin disulfide + Acetate (R02026). Catalysed by cystathionine gamma-synthase: metB; O-acetylhomoserine (thiol)-lyase: BAD_0421, cysD.
  Propane-1,2-diol <=> (S)-Lactaldehyde. Propane-1,2-diol + NAD+ <=> (S)-Lactaldehyde + NADH + H+ (R02257, EC 1.1.1.77). Catalysed by lactaldehyde reductase: fucO.
  Nicotinamide D-ribonucleotide <=> NAD+. NAD+ + H2O <=> AMP + Nicotinamide D-ribonucleotide (R00103, EC 3.6.1.22). Catalysed by NAD+ diphosphatase: BAD_1346.
  Nicotinamide D-ribonucleotide <=> NAD+. ATP + Nicotinamide D-ribonucleotide <=> Diphosphate + NAD+ (R00137, EC 2.7.7.18). Catalysed by nicotinate-nucleotide adenylyltransferase: nadD.
  Nicotinamide D-ribonucleotide <=> Nicotinate D-ribonucleotide. Nicotinamide D-ribonucleotide + H2O <=> Nicotinate D-ribonucleotide + Ammonia (R02322, EC 3.5.1.42). Catalysed by nicotinamide-nucleotide amidase: BAD_1027.
  (R)-S-Lactoylglutathione <=> Methylglyoxal. (R)-S-Lactoylglutathione <=> Glutathione + Methylglyoxal (R02530, EC 4.4.1.5). Catalysed by lactoylglutathione lyase: ywbC (BAD_0314).
  beta-D-Fructose 6-phosphate <=> alpha-D-Glucose 6-phosphate. alpha-D-Glucose 6-phosphate <=> beta-D-Fructose 6-phosphate (R02740, EC 5.3.1.9). Catalysed by glucose-6-phosphate isomerase: pgi.
  2-Deoxy-D-ribose 5-phosphate <=> Deoxyribose. 2-Deoxy-D-ribose 5-phosphate + ADP <=> Deoxyribose + ATP (R02750, EC 2.7.1.15). Catalysed by ribokinase: rbsK.
  3-Oxoacyl-[acyl-carrier protein] <=> (3R)-3-Hydroxyacyl-[acyl-carrier protein]. (3R)-3-Hydroxyacyl-[acyl-carrier protein] + NADP+ <=> 3-Oxoacyl-[acyl-carrier protein] + NADPH + H+ (R02767, EC 1.1.1.100). Catalysed by 3-oxoacyl-[acyl-carrier protein] reductase: BAD_0935.
  UDP-N-acetylmuramoyl-L-alanine <=> UDP-N-acetylmuramoyl-L-alanyl-D-glutamate. ATP + UDP-N-acetylmuramoyl-L-alanine + D-Glutamate <=> ADP + Orthophosphate + UDP-N-acetylmuramoyl-L-alanyl-D-glutamate (R02783, EC 6.3.2.9). Catalysed by UDP-N-acetylmuramoylalanine--D-glutamate ligase: murD (BAD_1103).
  UDP-N-acetylmuramoyl-L-alanyl-gamma-D-glutamyl-L-lysine <=> UDPMurNAc(oyl-L-Ala-D-gamma-Glu-L-Lys-D-Ala-D-Ala). ATP + UDP-N-acetylmuramoyl-L-alanyl-gamma-D-glutamyl-L-lysine + D-Alanyl-D-alanine <=> ADP + Orthophosphate + UDPMurNAc(oyl-L-Ala-D-gamma-Glu-L-Lys-D-Ala-D-Ala) (R04573, EC 6.3.2.10). Catalysed by UDP-N-acetylmuramoyl-tripeptide--D-alanyl-D-alanine ligase: murF.
  UDPMurNAc(oyl-L-Ala-D-gamma-Glu-L-Lys-D-Ala-D-Ala) <=> MurAc(oyl-L-Ala-D-gamma-Glu-L-Lys-D-Ala-D-Ala)-diphospho-undecaprenol. UDPMurNAc(oyl-L-Ala-D-gamma-Glu-L-Lys-D-Ala-D-Ala) + di-trans,poly-cis-Undecaprenyl phosphate <=> UMP + MurAc(oyl-L-Ala-D-gamma-Glu-L-Lys-D-Ala-D-Ala)-diphospho-undecaprenol (R05629, EC 2.7.8.13). Catalysed by phospho-N-acetylmuramoyl-pentapeptide-transferase: murX.
  MurAc(oyl-L-Ala-D-gamma-Glu-L-Lys-D-Ala-D-Ala)-diphospho-undecaprenol <=> Undecaprenyl-diphospho-N-acetylmuramoyl-(N-acetylglucosamine)-L-alanyl-gamma-D-glutamyl-L-lysyl-D-alanyl-D-alanine. MurAc(oyl-L-Ala-D-gamma-Glu-L-Lys-D-Ala-D-Ala)-diphospho-undecaprenol + UDP-N-acetyl-alpha-D-glucosamine <=> Undecaprenyl-diphospho-N-acetylmuramoyl-(N-acetylglucosamine)-L-alanyl-gamma-D-glutamyl-L-lysyl-D-alanyl-D-alanine + UDP (R05662, EC 2.4.1.227). Catalysed by UDP-N-acetylglucosamine--N-acetylmuramyl-(pentapeptide) pyrophosphoryl-undecaprenol N-acetylglucosamine transferase: murG.
  Undecaprenyl-diphospho-N-acetylmuramoyl-(N-acetylglucosamine)-L-alanyl-gamma-D-glutamyl-L-lysyl-D-alanyl-D-alanine <=> Undecaprenyl-diphospho-N-acetylmuramoyl-(N-acetylglucosamine)-L-alanyl-D-isoglutaminyl-L-lysyl-D-alanyl-D-alanine. ATP + Undecaprenyl-diphospho-N-acetylmuramoyl-(N-acetylglucosamine)-L-alanyl-gamma-D-glutamyl-L-lysyl-D-alanyl-D-alanine + Ammonia <=> ADP + Orthophosphate + Undecaprenyl-diphospho-N-acetylmuramoyl-(N-acetylglucosamine)-L-alanyl-D-isoglutaminyl-L-lysyl-D-alanyl-D-alanine (R05030, EC 6.3.5.13). Catalysed by lipid II isoglutaminyl synthase (glutamine-hydrolysing): BAD_0118; lipid II isoglutaminyl synthase (glutamine-hydrolysing): BAD_0117.
  Pantetheine <=> Pantetheine 4'-phosphate. ATP + Pantetheine <=> ADP + Pantetheine 4'-phosphate (R02971, EC 2.7.1.33). Catalysed by type III pantothenate kinase: BAD_0477.
  3-Mercaptolactate <=> Mercaptopyruvate. 3-Mercaptolactate + NAD+ <=> Mercaptopyruvate + NADH + H+ (R03104, EC 1.1.1.27). Catalysed by L-lactate dehydrogenase: ldh2.
  UDP-N-acetylmuramoyl-L-alanine <=> UDP-N-acetylmuramate. ATP + UDP-N-acetylmuramate + L-Alanine <=> ADP + Orthophosphate + UDP-N-acetylmuramoyl-L-alanine (R03193, EC 6.3.2.8). Catalysed by UDP-N-acetylmuramate--alanine ligase: murC (BAD_1100).
  O-Acetyl-L-homoserine <=> L-Cystathionine. O-Acetyl-L-homoserine + L-Cysteine <=> L-Cystathionine + Acetate (R03217, EC 2.5.1.48). Catalysed by cystathionine gamma-synthase: metB.
  2-Carboxy-2,5-dihydro-5-oxofuran-2-acetate <=> 2-Oxo-2,3-dihydrofuran-5-acetate. 2-Carboxy-2,5-dihydro-5-oxofuran-2-acetate <=> 2-Oxo-2,3-dihydrofuran-5-acetate + CO2 (R03470, EC 4.1.1.44). Catalysed by 4-carboxymuconolactone decarboxylase: BAD_0854.
  Carbamate <=> Carbamoyl phosphate. ATP + Carbamate <=> ADP + Carbamoyl phosphate (R01395, EC 6.3.5.5). Catalysed by carbamoyl-phosphate synthase large subunit: carB; carbamoyl-phosphate synthase small subunit: carA.
  L-Selenocysteine <=> L-Alanine + Hydrogen selenide. L-Selenocysteine + Reduced acceptor <=> Hydrogen selenide + L-Alanine + Acceptor (R03599, EC 4.4.1.16). Catalysed by cysteine desulfurase / selenocysteine lyase: BAD_0713.
  Glutaminyl-tRNA <=> L-Glutamyl-tRNA(Gln). Glutaminyl-tRNA + L-Glutamate + Orthophosphate + ADP <=> L-Glutamyl-tRNA(Gln) + L-Glutamine + ATP + H2O (R03905, EC 6.3.5.7). Catalysed by aspartyl-tRNA(Asn)/glutamyl-tRNA(Gln) amidotransferase subunit A: gatA (BAD_1458); aspartyl-tRNA(Asn)/glutamyl-tRNA(Gln) amidotransferase subunit B: gatB (BAD_1457); aspartyl-tRNA(Asn)/glutamyl-tRNA(Gln) amidotransferase subunit C: gatC (BAD_1459).
  alpha-D-Galactosyl-(1->4)-beta-D-galactosyl-(1->4)-beta-D-glucosyl-(1<->1)-ceramide <=> Lactosylceramide. alpha-D-Galactosyl-(1->4)-beta-D-galactosyl-(1->4)-beta-D-glucosyl-(1<->1)-ceramide + H2O <=> D-Galactose + Lactosylceramide (R03618, EC 3.2.1.22). Catalysed by alpha-galactosidase: BAD_1525, BAD_1528, aga.
  L-Selenocysteine <=> L-Selenocystathionine. O-Phosphorylhomoserine + L-Selenocysteine <=> L-Selenocystathionine + Orthophosphate (R04944, EC 2.5.1.48). Catalysed by cystathionine gamma-synthase: metB.
  L-Selenocystathionine <=> Selenohomocysteine. L-Selenocystathionine + H2O <=> Selenohomocysteine + Ammonia + Pyruvate (R04941, EC 4.4.1.13). Catalysed by cysteine-S-conjugate beta-lyase: metC; cysteine-S-conjugate beta-lyase: BAD_0635, BAD_1170.
  Selenohomocysteine <=> L-Selenomethionine. Selenohomocysteine + 5-Methyltetrahydropteroyltri-L-glutamate <=> L-Selenomethionine + Tetrahydropteroyltri-L-glutamate (R09365, EC 2.1.1.14). Catalysed by 5-methyltetrahydropteroyltriglutamate--homocysteine methyltransferase: metE.
  L-Selenomethionine <=> Selenomethionyl-tRNA(Met). ATP + L-Selenomethionine + tRNA(Met) <=> AMP + Diphosphate + Selenomethionyl-tRNA(Met) (R04773, EC 6.1.1.10). Catalysed by methionyl-tRNA synthetase: BAD_1535.
  L-Selenocysteine <=> L-Selenocystathionine. O-Succinyl-L-homoserine + L-Selenocysteine <=> L-Selenocystathionine + Succinate (R04946, EC 2.5.1.48). Catalysed by cystathionine gamma-synthase: metB.
  trans-3-Chloroallyl aldehyde <=> trans-3-Chloro-2-propene-1-ol. trans-3-Chloro-2-propene-1-ol + NAD+ <=> trans-3-Chloroallyl aldehyde + NADH + H+ (R05233, EC 1.1.1.1). Catalysed by acetaldehyde dehydrogenase / alcohol dehydrogenase: BAD_0319.
  cis-3-Chloroallyl aldehyde <=> cis-3-Chloro-2-propene-1-ol. cis-3-Chloro-2-propene-1-ol + NAD+ <=> cis-3-Chloroallyl aldehyde + NADH + H+ (R05234, EC 1.1.1.1). Catalysed by acetaldehyde dehydrogenase / alcohol dehydrogenase: BAD_0319.
  Chloroacetic acid <=> Glycolate. Chloroacetic acid + H2O <=> Glycolate + Hydrochloric acid (R05287, EC 3.8.1.2). Catalysed by 2-haloacid dehalogenase: BAD_0768.
  L-Allothreonine <=> Glycine. L-Allothreonine <=> Glycine + Acetaldehyde (R06171, EC 4.1.2.48). Catalysed by threonine aldolase: tal.
  (R)-Lipoate <=> Lipoyl-AMP. ATP + (R)-Lipoate <=> Diphosphate + Lipoyl-AMP (R07770, EC 6.3.1.20). Catalysed by lipoate---protein ligase: snoP.
  Linamarin <=> Acetone cyanohydrin. Linamarin + H2O <=> Acetone cyanohydrin + beta-D-Glucose (R10040, EC 3.2.1.21). Catalysed by beta-glucosidase: BAD_1194, bglX, BAD_1598, BAD_1610, BAD_1611; beta-glucosidase: BAD_0156, BAD_1287.
  (S)-2-Aminobutanoate <=> 2-Oxobutanoate. (S)-2-Aminobutanoate + 2-Oxoglutarate <=> 2-Oxobutanoate + L-Glutamate (R10991, EC 2.6.1.42). Catalysed by branched-chain amino acid aminotransferase: ilvE.
  (S)-2-Aminobutanoate <=> gamma-L-Glutamyl-L-2-aminobutyrate. ATP + L-Glutamate + (S)-2-Aminobutanoate <=> ADP + Orthophosphate + gamma-L-Glutamyl-L-2-aminobutyrate (R10993, EC 6.3.2.2). Catalysed by glutamate---cysteine ligase: BAD_1213.
  (R)-Lipoate <=> Enzyme N6-(lipoyl)lysine. ATP + (R)-Lipoate + [Lipoyl-carrier protein]-L-lysine <=> Protein N6-(lipoyl)lysine + AMP + Diphosphate (R11143, EC 6.3.1.20). Catalysed by lipoate---protein ligase: snoP.
  Isomaltose <=> D-Glucose. Isomaltose + H2O <=> alpha-D-Glucose + D-Glucose (R01718, EC 3.2.1.10). Catalysed by oligo-1,6-glucosidase: agl.
  (R)-Lipoate <=> Lipoylprotein. ATP + (R)-Lipoate + Glycine cleavage system H <=> Lipoylprotein + AMP + Diphosphate (R12433, EC 6.3.1.20). Catalysed by lipoate---protein ligase: snoP.
  Dihydrolipoate <=> Dihydrolipoyl-AMP. ATP + Dihydrolipoate <=> Dihydrolipoyl-AMP + Diphosphate (R12434). Catalysed by lipoate---protein ligase: snoP.
  Daidzin <=> Daidzein. Daidzin + H2O <=> Daidzein + beta-D-Glucose (R13051, EC 3.2.1.21). Catalysed by beta-glucosidase: BAD_1194, bglX, BAD_1598, BAD_1610, BAD_1611; beta-glucosidase: BAD_0156, BAD_1287.

[Other genes on the map]
  atpB (BAD_1433): ATP synthase A chain [K02108]
  BAD_1431: protein with similarity to ATP synthase B chain [K02109]
  atpE (BAD_1432): ATP synthase C chain [K02110]
  atpA (BAD_1429): ATP synthase subunit alpha [K02111; EC 7.1.2.2, 7.2.2.1]
  atpD (BAD_1427): ATP synthase subunit beta [K02112; EC 7.1.2.2, 7.2.2.1]
  atpH (BAD_1430): ATP synthase delta chain [K02113]
  atpC (BAD_1426): ATP synthase epsilon chain [K02114]
  atpG (BAD_1428): ATP synthase gamma chain [K02115]
  ftsI (BAD_1107): peptidoglycan synthetase; penicillin-binding protein 3 [K03587; EC 3.4.16.4]
  pbpA (BAD_0040): probable penicillin binding protein transpeptidase [K05364]
  BAD_0407: hypothetical secreted protein with D-Ala-D-Ala carboxypeptidase 3 (S13) domain [K07259; EC 3.4.16.4, 3.4.21.-]

[Modules complete in this genome]
  Valine/isoleucine biosynthesis, pyruvate => valine / 2-oxobutanoate => isoleucine (M00019)
  Serine biosynthesis, glycerate-3P => serine (M00020)
  Ornithine biosynthesis, glutamate => ornithine (M00028)
  De novo purine biosynthesis, PRPP + glutamine => IMP (M00048)
  De novo pyrimidine biosynthesis, glutamine (+ PRPP) => UMP (M00051)
  beta-Oxidation, acyl-CoA synthesis (M00086)
  C1-unit interconversion, prokaryotes (M00140)
  Citrate cycle, first carbon oxidation, oxaloacetate => 2-oxoglutarate (M00010)
  Glycolysis, core module involving three-carbon compounds (M00002)
  Pentose phosphate pathway (Pentose phosphate cycle) (M00004)
  PRPP biosynthesis, ribose-5P => PRPP (M00005)
  Pentose phosphate pathway, oxidative phase, glucose-6P => ribulose-5P (M00006)
  Pentose phosphate pathway, non-oxidative phase, fructose-6P => ribose-5P (M00007)
  Proline biosynthesis, glutamate => proline (M00015)
  Lysine biosynthesis, succinyl-DAP pathway, aspartate => lysine (M00016)
  Methionine biosynthesis, aspartate => homoserine => methionine (M00017)
  Threonine biosynthesis, aspartate => homoserine => threonine (M00018)
  UDP-Glc biosynthesis, Glc => UDP-Glc (M00549)
  Galactose degradation, Leloir pathway, galactose => alpha-D-glucose-1P (M00632)
  UDP-Gal biosynthesis, Gal => UDP-Gal (M00554)
  Isoleucine biosynthesis, threonine => 2-oxobutanoate => isoleucine (M00570)
  F-type ATPase, prokaryotes and chloroplasts (M00157)
  Phosphate acetyltransferase-acetate kinase pathway, acetyl-CoA => acetate (M00579)
  Leucine biosynthesis, 2-oxoisovalerate => 2-oxoisocaproate (M00432)
  Fatty acid biosynthesis, elongation (M00083)
  Arginine biosynthesis, ornithine => arginine (M00844)
  Glycogen degradation, glycogen => glucose-6P (M00855)
  dTDP-L-Rha biosynthesis, Glc-1P => dTDP-L-Rha (M00793)
  UDP-GlcNAc biosynthesis, prokaryotes, Fru-6P => UDP-GlcNAc (M00909)
  Pyridoxal phosphate biosynthesis, R5P + glyceraldehyde-3P + glutamine => pyridoxal-P (M00916)
  Thiamine salvage pathway, HMP/HET => TMP (M00899)
  UDP-MurNAc biosynthesis, Fru-6P => UDP-MurNAc (M00995)
  UDP-Galf biosynthesis, UDP-Glc => UDP-Galf (M01004)

[Related pathways]
  Glycolysis / Gluconeogenesis; Citrate cycle (TCA cycle); Pentose phosphate pathway; Pentose and glucuronate interconversions; Fructose and mannose metabolism; Galactose metabolism; Fatty acid biosynthesis; Fatty acid degradation; Secondary bile acid biosynthesis; Oxidative phosphorylation; Arginine biosynthesis; Purine metabolism; Pyrimidine metabolism; Alanine, aspartate and glutamate metabolism; Glycine, serine and threonine metabolism; Monobactam biosynthesis; Cysteine and methionine metabolism; Valine, leucine and isoleucine degradation; Valine, leucine and isoleucine biosynthesis; Lysine biosynthesis; Arginine and proline metabolism; Carbapenem biosynthesis; Histidine metabolism; Tyrosine metabolism; Phenylalanine metabolism; Phenylalanine, tyrosine and tryptophan biosynthesis; Novobiocin biosynthesis; Taurine and hypotaurine metabolism; Selenocompound metabolism; Cyanoamino acid metabolism; D-Amino acid metabolism; Glutathione metabolism; Starch and sucrose metabolism; Other glycan degradation; Amino sugar and nucleotide sugar metabolism; Streptomycin biosynthesis; Polyketide sugar unit biosynthesis; Acarbose and validamycin biosynthesis; O-Antigen nucleotide sugar biosynthesis; O-Antigen repeat unit biosynthesis; Exopolysaccharide biosynthesis; Peptidoglycan biosynthesis; Teichoic acid biosynthesis; Glycerolipid metabolism; Inositol phosphate metabolism; Glycerophospholipid metabolism; Sphingolipid metabolism; Pyruvate metabolism; Chloroalkane and chloroalkene degradation; Naphthalene degradation; Glyoxylate and dicarboxylate metabolism; Propanoate metabolism; Butanoate metabolism; C5-Branched dibasic acid metabolism; One carbon pool by folate; Methane metabolism; Carbon fixation by Calvin cycle; Other carbon fixation pathways; Thiamine metabolism; Riboflavin metabolism; Vitamin B6 metabolism; Nicotinate and nicotinamide metabolism; Pantothenate and CoA biosynthesis; Biotin metabolism; Lipoic acid metabolism; Folate biosynthesis; Porphyrin metabolism; Terpenoid backbone biosynthesis; Nitrogen metabolism; Sulfur metabolism; Degradation of flavonoids; Biosynthesis of various plant secondary metabolites
